One subsystem of KBase model GCF_000055945.1, a genome-scale metabolic model of Lawsonia intracellularis PHE/MN1-00: 11 reactions and 19 genes.
The model file names no subsystems; reactions are grouped by the subsystem or pathway that their identifiers have in BiGG, VMH, KEGG or MetaCyc, so a group may be only a fragment of its pathway.

1. ATP phosphohydrolase (glycerol-3-phosphate-importing), EC 3.6.3.20, 7.6.2.j
   H2O [cytosol] + ATP [cytosol] + Glycerol-3-phosphate [extracellular space] => ADP [cytosol] + Phosphate [cytosol] + H+ [cytosol] + Glycerol-3-phosphate [cytosol]
   Genes: LI_RS00425

2. nonpolar-amino-acid-transporting ATPase, EC 3.6.3.22
   H2O [cytosol] + ATP [cytosol] + L-Leucine [extracellular space] => ADP [cytosol] + Phosphate [cytosol] + H+ [cytosol] + L-Leucine [cytosol]
   Genes: (LI_RS01850 and LI_RS02730) or LI_RS01870 or (LI_RS01860 and LI_RS02720) or (LI_RS02725 and LI_RS01855) or (LI_RS02715 and LI_RS01865) or LI_RS02710

3. 4-aminobutyrate/glutamate antiport
   L-Glutamate [extracellular space] + GABA [cytosol] <=> L-Glutamate [cytosol] + GABA [extracellular space]
   Genes: LI_RS01455

4. spermidine transport via ABC system, EC 3.6.3.31
   H2O [cytosol] + ATP [cytosol] + Spermidine [extracellular space] => ADP [cytosol] + Phosphate [cytosol] + H+ [cytosol] + Spermidine [cytosol]
   Genes: LI_RS04530 and LI_RS04525 and LI_RS04540 and LI_RS04535

5. Pantothenate sodium symporter
   PAN [extracellular space] + Na+ [extracellular space] <=> PAN [cytosol] + Na+ [cytosol]
   Genes: LI_RS03285

6. putrescine transport via ABC system, EC 3.6.3.31
   H2O [cytosol] + ATP [cytosol] + Putrescine [extracellular space] => ADP [cytosol] + Phosphate [cytosol] + H+ [cytosol] + Putrescine [cytosol]
   Genes: LI_RS04530 and LI_RS04525 and LI_RS04540 and LI_RS04535

7. nonpolar-amino-acid-transporting ATPase, EC 3.6.3.22
   H2O [cytosol] + ATP [cytosol] + L-Isoleucine [extracellular space] => ADP [cytosol] + Phosphate [cytosol] + H+ [cytosol] + L-Isoleucine [cytosol]
   Genes: (LI_RS01850 and LI_RS02730) or LI_RS01870 or (LI_RS01860 and LI_RS02720) or (LI_RS02725 and LI_RS01855) or (LI_RS02715 and LI_RS01865)

8. ATP phosphohydrolase (polar-amino-acid-importing), EC 3.6.3.21, 7.4.2.1
   H2O [cytosol] + ATP [cytosol] + L-Glutamine [extracellular space] => ADP [cytosol] + Phosphate [cytosol] + L-Glutamine [cytosol] + H+ [cytosol]
   Genes: LI_RS04115 and LI_RS04120

9. nonpolar-amino-acid-transporting ATPase, EC 3.6.3.22
   H2O [cytosol] + ATP [cytosol] + L-Valine [extracellular space] => ADP [cytosol] + Phosphate [cytosol] + H+ [cytosol] + L-Valine [cytosol]
   Genes: (LI_RS01850 and LI_RS02730) or LI_RS01870 or (LI_RS01860 and LI_RS02720) or (LI_RS02725 and LI_RS01855) or (LI_RS02715 and LI_RS01865)

10. manganese transport in via proton symport, EC 2.A.55.-.-
   Mn2+ [extracellular space] + H+ [extracellular space] => Mn2+ [cytosol] + H+ [cytosol]

11. D-glucose transport via PEP:Pyr PTS
   D-Glucose [extracellular space] + Phosphoenolpyruvate [cytosol] => Pyruvate [cytosol] + D-glucose-6-phosphate [cytosol]

Subsystem: Transport, Inner Membrane